One subsystem of NT5006 (franciscozorrilla/melanie_screen_GEMs), a genome-scale metabolic model of an organism or community that the file does not name: 8 reactions and 8 genes.
The model file names no subsystems; reactions are grouped by the subsystem or pathway that their identifiers have in BiGG, VMH, KEGG or MetaCyc, so a group may be only a fragment of its pathway.

- 2-Oxoglutarate + CoA + NAD+ → CO2 + NADH + Succinyl-CoA in the cytosol. 2-Oxogluterate dehydrogenase (EC 2.3.1.61), encoded by NZ_CP068170_1_2169 or NZ_CP068170_1_3230.
- ATP + CoA + Succinate ⇌ ADP + Phosphate + Succinyl-CoA in the cytosol. Succinyl-CoA synthetase (ADP-forming) (EC 6.2.1.5), no gene assigned.
- Fumarate + H2O ⇌ L-Malate in the cytosol. Fumarase (EC 4.2.1.2), encoded by NZ_CP068170_1_3323 and NZ_CP068170_1_3324.
- L-Malate + NAD+ ⇌ H+ + NADH + Oxaloacetate in the cytosol. Malate dehydrogenase (EC 1.1.1.37), encoded by NZ_CP068170_1_1311 or NZ_CP068170_1_555.
- Acetyl-CoA + H2O + Oxaloacetate → Citrate + CoA + H+ in the cytosol. Citrate synthase (EC 2.3.3.3), encoded by NZ_CP068170_1_977.
- Citrate ⇌ Isocitrate in the cytosol. Aconitase (EC 4.2.1.3), encoded by NZ_CP068170_1_2259.
- Cis-Aconitate + H2O ⇌ Isocitrate in the cytosol. Aconitase (half-reaction B, Isocitrate hydro-lyase) (EC 4.2.1.3), encoded by NZ_CP068170_1_2259.
- Citrate ⇌ Cis-Aconitate + H2O in the cytosol. Aconitase (half-reaction A, Citrate hydro-lyase) (EC 4.2.1.3), encoded by NZ_CP068170_1_2259.

Genes: NZ_CP068170_1_2259, NZ_CP068170_1_2169, NZ_CP068170_1_3230, NZ_CP068170_1_977, NZ_CP068170_1_3323, NZ_CP068170_1_3324, NZ_CP068170_1_1311, NZ_CP068170_1_555

Subsystem: Citric Acid Cycle